Arginine and proline metabolism in Gardnerella vaginalis ATCC 14019
Subsystem of 525284.18 (emmamglass/PATHGENN), a genome-scale metabolic model of Gardnerella vaginalis ATCC 14019. It holds 15 reactions and 12 genes.
The model file names no subsystems; reactions are grouped by the subsystem or pathway that their identifiers have in BiGG, VMH, KEGG or MetaCyc, so a group may be only a fragment of its pathway.
The model names genes by KEGG entries, such as vei:Veis_0353. These are probably homologs, not this organism's own genes.

1. 4-Guanidinobutanamide amidohydrolase (rxn38142_c), EC 3.5.1.4
   4-Guanidinobutanamide + H2O -> 4-Guanidinobutanoate + NH3  (cytosol)
   Genes: vei:Veis_0353 or lagg:B0E33_10030

2. L-Ornithine Ammonia-Lyase (Cyclizing; L-Proline-Forming) (rxn00471_c), EC 4.3.1.12
   Ornithine -> L-Proline + NH3  (cytosol)
   Genes: car:cauri_1343

3. Proline Racemase (rxn00933_c), EC 5.1.1.4
   L-Proline -> D-Proline  (cytosol)
   Genes: hdi:HDIA_0807

4. 1-pyrroline-5-carboxylate reductase (rxn38909_c), EC 1.5.1.2
   NADP + L-Proline <-> 1-Pyrroline-5-carboxylate + NADPH + 2 H+  (cytosol)
   Genes: gvg:HMPREF0421_20704

5. 1-pyrroline-5-carboxylate reductase (rxn38910_c), EC 1.5.1.2
   NAD + L-Proline <-> NADH + 2 H+ + 1-Pyrroline-5-carboxylate  (cytosol)
   Genes: gvg:HMPREF0421_20704

6. HPROa (rxn30397_c), EC 1.5.1.2
   trans-4-Hydroxy-L-proline + NAD <-> 3-Hydroxy-L-1-pyrroline-5-carboxylate + NADH + 2 H+  (cytosol)
   Genes: gvg:HMPREF0421_20704

7. L-hydroxyproline dehydrogenase (NADP) (rxn30398_c), EC 1.5.1.2
   NADP + trans-4-Hydroxy-L-proline <-> NADPH + 2 H+ + 3-Hydroxy-L-1-pyrroline-5-carboxylate  (cytosol)
   Genes: gvg:HMPREF0421_20704

8. rxn05124 (rxn05124_c), EC 1.4.3.-, 1.4.3.M3
   gamma-L-Glutamylputrescine + H2O + O2 -> gamma-glutamyl-gamma-butyraldehyde + H2O2 + NH3  (cytosol)
   Genes: bac:BamMC406_5161

9. L-erythro-4-Hydroxyglutamate:2-oxoglutarate aminotransferase (rxn32253_c), EC 2.6.1.1, 2.6.1.23
   (2S,4R)-2-amino-4-hydroxypentanedioate + 2-Oxoglutarate <-> (2R)-2-hydroxy-4-oxopentanedioate + L-Glutamate  (cytosol)
   Genes: gvg:HMPREF0421_20325

10. ATP-L-glutamate 5-phosphotransferase (rxn38123_c), EC 2.7.2.11
   ATP + L-Glutamate <-> ADP + L-Glutamyl 5-phosphate  (cytosol)
   Genes: gvg:HMPREF0421_20324

11. Glutamate-5-Semialdehyde Dehydrogenase, Glyoxysome (rxn34567_c), EC 1.2.1.41
   L-Glutamyl 5-phosphate + NADPH + H+ -> L-Glutamate5-semialdehyde + NADP + Phosphate  (cytosol)
   Genes: gvg:HMPREF0421_20864

12. Amino-Acid N-Acetyltransferase (rxn33610_c), EC 2.3.1.1
   Acetyl-CoA + L-Glutamate -> N-Acetyl-L-glutamate + CoA + H+  (cytosol)
   Genes: cig:E7741_00380

13. Ornithine Decarboxylase (rxn31977_c), EC 4.1.1.17
   Ornithine + H+ -> CO2 + Putrescine  (cytosol)
   Genes: nsh:GXM_10276

14. Acetyl-Coa:Putrescine N-Acetyltransferase (rxn00855_c), EC 2.3.1.57
   Putrescine + Acetyl-CoA -> N-Acetylputrescine + CoA + H+  (cytosol)
   Genes: frf:LO80_03075

15. L-Arginine iminohydrolase (rxn00395_c), EC 3.5.3.6
   H2O + L-Arginine -> NH3 + Citrulline  (cytosol)